One subsystem of AGORA2 Stenotrophomonas maltophilia D457, a genome-scale metabolic model of Stenotrophomonas maltophilia D457, version 2.01: 4 reactions and 11 genes.

- Malonate + H+ -> Acetate + CO2 in the cytosol. Malonate decarboxylase (EC 4.1.1.89), encoded by g.25005.CDS.1110 and g.25005.CDS.1197 and g.25005.CDS.1309 and g.25005.CDS.1073 and g.25005.CDS.1841 and g.25005.CDS.1454 and g.25005.CDS.1342.
- Oxalureate + phosphate -> Carbamoyl phosphate + Oxamate in the cytosol. oxamate transcarbamoylase (EC 2.1.3.5), encoded by g.25005.CDS.2680.
- NADP+ + Protein dithiol <-> H+ + NADPH + Protein disulfide in the cytosol. NADPH protein-disulfide oxidoreductase, encoded by g.25005.CDS.3736.
- H2O + Peptide-L-methionine + Oxidized thioredoxin <-> Peptide-L-methionine (R)-S-oxide + Reduced thioredoxin in the cytosol. Peptide-methionine thioredoxin-disulfide S-oxidoreductase, encoded by g.25005.CDS.402 or g.25005.CDS.178.

Subsystem: Others